Bacterial secretion system - Mycoplasma capricolum subsp. capripneumoniae 9231-Abomsa
KEGG pathway mcac03070
Organism: Mycoplasma capricolum subsp. capripneumoniae 9231-Abomsa (Prokaryotes > Bacteria > Mycoplasmatota > Mycoplasma)
Genes are placed on KEGG's reference pathway by orthology. The organism may not use every step.
Class: Environmental Information Processing > Membrane transport

Genes
MCCP01_0580: putative Membrane transporter [K12257]
secG (MCCP01_0121): Preprotein translocase, SecG subunit [K03075]
secY (MCCP01_0773): Protein translocase subunit SecY [K03076]
yidC (MCCP01_1000): OxaI/YidC membrane insertion protein [K03217]
secA (MCCP01_0050): Protein translocase subunit SecA [K03070; EC 7.4.2.8]
ftsY (MCCP01_0565): Signal recognition particle receptor FtsY [K03110]
ffh (MCCP01_0634): signal recognition particle-like (SRP) GTPase [K03106; EC 3.6.5.4]
